Nostoc-punctiforme (paromita98/RECONSTRUCTION-OF-GENOME-SCALE-METABOLIC-MODEL): L-methionine biosynthesis IV
Organism: Nostoc punctiforme
3 reactions and 3 genes.

- ATP + L-Aspartate <=> ADP + 4-Phospho-L-aspartate in the cytosol. ATP:L-aspartate 4-phosphotransferase (EC 2.7.2.4), encoded by NC_010628_1_5716472_5715216.
- Phosphate + NADP + L-Aspartate4-semialdehyde <=> H+ + NADPH + 4-Phospho-L-aspartate in the cytosol. L-Aspartate-4-semialdehyde:NADP+ oxidoreductase (phosphorylating) (EC 1.2.1.11), encoded by NC_010628_1_992020_991031.
- 3 H+ + H2S + L-Aspartate4-semialdehyde + 2 Reducedferredoxin => H2O + Homocysteine + 2 Oxidizedferredoxin in the cytosol. L-aspartate semialdehyde sulfurtransferase (EC 2.8.1.16), encoded by NC_010628_1_3423040_3423780.

Genes: NC_010628_1_5716472_5715216, NC_010628_1_992020_991031, NC_010628_1_3423040_3423780